A KEGG organism pathway
Organism: Lucilia sericata (common green bottle fly) (Eukaryotes > Animals > Insects > Diptera) (part 8 of 9)
Derived from the reference map by orthology, which does not show that the pathway is active here.

[Further reactions]
* 3-Methoxy-4-hydroxyphenylglycolaldehyde <=> 3-Methoxy-4-hydroxymandelate. 3-Methoxy-4-hydroxyphenylglycolaldehyde + NAD+ + H2O <=> 3-Methoxy-4-hydroxymandelate + NADH + H+ (R04891, EC 1.2.1.5). Catalysed by aldehyde dehydrogenase (NAD(P)+): Aldh-III.
* 3-Methoxy-4-hydroxyphenylglycolaldehyde <=> 3-Methoxy-4-hydroxymandelate. 3-Methoxy-4-hydroxyphenylglycolaldehyde + NADP+ + H2O <=> 3-Methoxy-4-hydroxymandelate + NADPH + H+ (R04892, EC 1.2.1.5). Catalysed by aldehyde dehydrogenase (NAD(P)+): Aldh-III.
* 3,4-Dihydroxymandelaldehyde <=> 3,4-Dihydroxyphenylethyleneglycol. 3,4-Dihydroxyphenylethyleneglycol + NAD+ <=> 3,4-Dihydroxymandelaldehyde + NADH + H+ (R04880, EC 1.1.1.1). Catalysed by alcohol dehydrogenase: 119602046, 119616280; S-(hydroxymethyl)glutathione dehydrogenase / alcohol dehydrogenase: Fdh.
* 3,4-Dihydroxymandelaldehyde <=> 3,4-Dihydroxymandelate. 3,4-Dihydroxymandelaldehyde + NAD+ + H2O <=> 3,4-Dihydroxymandelate + NADH + H+ (R04882, EC 1.2.1.5). Catalysed by aldehyde dehydrogenase (NAD(P)+): Aldh-III.
* 3,4-Dihydroxymandelaldehyde <=> 3,4-Dihydroxymandelate. 3,4-Dihydroxymandelaldehyde + NADP+ + H2O <=> 3,4-Dihydroxymandelate + NADPH + H+ (R04883, EC 1.2.1.5). Catalysed by aldehyde dehydrogenase (NAD(P)+): Aldh-III.
* L-Normetanephrine <=> 3-Methoxy-4-hydroxyphenylglycolaldehyde. L-Normetanephrine + H2O + Oxygen <=> 3-Methoxy-4-hydroxyphenylglycolaldehyde + Ammonia + Hydrogen peroxide (R04893, EC 1.4.3.4). Catalysed by monoamine oxidase: shps.
* L-Glutamate 5-semialdehyde <=> L-Glutamate. L-Glutamate 5-semialdehyde + NAD+ + H2O <=> L-Glutamate + NADH + H+ (R00245, EC 1.2.1.88). Catalysed by 1-pyrroline-5-carboxylate dehydrogenase: 119600940, P5CDh2, P5CDh1.
* 3'-Phosphoadenylyl sulfate <=> Adenylyl sulfate. 3'-Phosphoadenylyl sulfate + H2O <=> Adenylyl sulfate + Orthophosphate (R00508, EC 3.1.3.7). Catalysed by 3'(2'), 5'-bisphosphate nucleotidase: 119603665; Golgi-resident PAP phosphatase: 119613261.
* D-Galactose <=> Galactitol. D-Galactose + NADH + H+ <=> Galactitol + NAD+ (R01093, EC 1.1.1.21). Catalysed by aldehyde reductase: 119604868, 119609315, 119609318, 119609319, 119612997, 119612998.
* D-Galactose <=> Galactitol. D-Galactose + NADPH + H+ <=> Galactitol + NADP+ (R01095, EC 1.1.1.21). Catalysed by aldehyde reductase: 119604868, 119609315, 119609318, 119609319, 119612997, 119612998.
* Lactose <=> alpha-D-Glucose + D-Galactose. Lactose + H2O <=> alpha-D-Glucose + D-Galactose (R01678, EC 3.2.1.23). Catalysed by beta-galactosidase: 119605023, 119608040, 119614698, 119614700.
* 1-Alkyl-2-acylglycerol <=> 1-Alkyl-2-acylglycerophosphoethanolamine. CDP-ethanolamine + 1-Alkyl-2-acylglycerol <=> CMP + 1-Alkyl-2-acylglycerophosphoethanolamine (R06364, EC 2.7.8.1). Catalysed by ethanolaminephosphotransferase: 119609343, 119609620, bbc.
* sn-Glycerol 3-phosphate <=> Glycerone phosphate. sn-Glycerol 3-phosphate + NAD+ <=> Glycerone phosphate + NADH + H+ (R00842, EC 1.1.1.8). Catalysed by glycerol-3-phosphate dehydrogenase (NAD+): Gpdh1 (119601182), 119608391.
* sn-Glycerol 3-phosphate <=> Glycerol. ATP + Glycerol <=> ADP + sn-Glycerol 3-phosphate (R00847, EC 2.7.1.30). Catalysed by glycerol kinase: 119600614, Gk2 (119602797), Gk1 (119612085), mri (119616175).
* sn-Glycerol 3-phosphate <=> Glycerone phosphate. sn-Glycerol 3-phosphate + FAD <=> Glycerone phosphate + FADH2 (R00848, EC 1.1.5.3). Catalysed by glycerol-3-phosphate dehydrogenase: Gpo1 (119610060).
* Acylglycerone phosphate <=> O-Alkylglycerone phosphate. Acylglycerone phosphate + Long-chain alcohol <=> O-Alkylglycerone phosphate + Long-chain acid anion (R04311, EC 2.5.1.26). Catalysed by alkyldihydroxyacetonephosphate synthase: Agps (119606163).
* 1-Organyl-2-lyso-sn-glycero-3-phosphocholine <=> 1-Radyl-2-acyl-sn-glycero-3-phosphocholine. 1-Radyl-2-acyl-sn-glycero-3-phosphocholine + H2O <=> 1-Organyl-2-lyso-sn-glycero-3-phosphocholine + Carboxylate (R07387, EC 3.1.1.4). Catalysed by secretory phospholipase A2: GIIIspla2, sPLA2, 119610763, 119611410, 119611697, GXIVsPLA2; calcium-independent phospholipase A2: iPLA2-VIA.
* 2-Acetyl-1-alkyl-sn-glycero-3-phosphocholine <=> 1-Organyl-2-lyso-sn-glycero-3-phosphocholine. 2-Acetyl-1-alkyl-sn-glycero-3-phosphocholine + H2O <=> 1-Organyl-2-lyso-sn-glycero-3-phosphocholine + Acetate (R04452, EC 3.1.1.47). Catalysed by platelet-activating factor acetylhydrolase IB subunit alpha: Lis-1 (119614304); platelet-activating factor acetylhydrolase IB subunit beta/gamma: Paf-AHalpha (119599956).
* 1,2-Diacyl-sn-glycerol <=> Phosphatidate. ATP + 1,2-Diacyl-sn-glycerol <=> ADP + Phosphatidate (R02240, EC 2.7.1.107). Catalysed by diacylglycerol kinase (ATP): 119602334, 119609521, 119610087, 119614357.
* N-Acetyl-D-glucosamine 6-phosphate <=> D-Glucosamine 6-phosphate. N-Acetyl-D-glucosamine 6-phosphate + H2O <=> D-Glucosamine 6-phosphate + Acetate (R02059, EC 3.5.1.25). Catalysed by N-acetylglucosamine-6-phosphate deacetylase: 119599987.
* cis-4-Hydroxy-D-proline <=> 1-Pyrroline-4-hydroxy-2-carboxylate. cis-4-Hydroxy-D-proline + Oxygen <=> 1-Pyrroline-4-hydroxy-2-carboxylate + Hydrogen peroxide (R04221, EC 1.4.3.3). Catalysed by D-amino-acid oxidase: Daao2.
* 3-(Methylthio)propanoate <=> 1,2-Dihydroxy-5-(methylthio)pent-1-en-3-one. 1,2-Dihydroxy-5-(methylthio)pent-1-en-3-one + Oxygen <=> 3-(Methylthio)propanoate + Formate + CO (R07363, EC 1.13.11.53). Catalysed by 1,2-dihydroxy-3-keto-5-methylthiopentene dioxygenase: Adi1.
* Phytic acid <=> 1-Diphosinositol pentakisphosphate. ATP + Phytic acid <=> ADP + 1-Diphosinositol pentakisphosphate (R05799, EC 2.7.4.24). Catalysed by inositol-hexakisphosphate/diphosphoinositol-pentakisphosphate 1-kinase: l(1)G0196 (119609642).
* 1-Diphosinositol pentakisphosphate <=> 1D-myo-Inositol 1,5-bis(diphosphate) 2,3,4,6-tetrakisphosphate. ATP + 1-Diphosinositol pentakisphosphate <=> ADP + 1D-myo-Inositol 1,5-bis(diphosphate) 2,3,4,6-tetrakisphosphate (R10548, EC 2.7.4.21). Catalysed by inositol-hexakisphosphate 5-kinase: Ip6k (119614614).
* Phytic acid <=> 5-PP-InsP5. ATP + Phytic acid <=> ADP + 5-PP-InsP5 (R09087, EC 2.7.4.21). Catalysed by inositol-hexakisphosphate 5-kinase: Ip6k.
* 5-PP-InsP5 <=> 1D-myo-Inositol 1,5-bis(diphosphate) 2,3,4,6-tetrakisphosphate. ATP + 5-PP-InsP5 <=> ADP + 1D-myo-Inositol 1,5-bis(diphosphate) 2,3,4,6-tetrakisphosphate (R08964, EC 2.7.4.24). Catalysed by inositol-hexakisphosphate/diphosphoinositol-pentakisphosphate 1-kinase: l(1)G0196.
* 1-Acylglycerol <=> 1-Acyl-sn-glycerol 3-phosphate. ATP + 1-Acylglycerol <=> ADP + 1-Acyl-sn-glycerol 3-phosphate (R02757, EC 2.7.1.94). Catalysed by acylglycerol kinase: Mulk (119613878).
* 1-Acylglycerol <=> 1,2-Diacyl-sn-glycerol. Acyl-CoA + 1-Acylglycerol <=> CoA + 1,2-Diacyl-sn-glycerol (R03755, EC 2.3.1.22). Catalysed by 2-acylglycerol O-acyltransferase 2: 119612654.
* 1-Acylglycerol <=> 1,2-Diacyl-sn-glycerol. 2,3-Dehydroacyl-CoA + 1-Acylglycerol <=> CoA + 1,2-Diacyl-sn-glycerol (R03756, EC 2.3.1.22). Catalysed by 2-acylglycerol O-acyltransferase 2: 119612654.
* Globotriaosylceramide <=> Globoside. H2O + Globoside <=> N-Acetyl-D-galactosamine + Globotriaosylceramide (R05963, EC 3.2.1.52). Catalysed by hexosaminidase: Hexo2, Hexo1, 119607571.
* Globoside <=> IV4-alpha-Gal-Gb4Cer. UDP-D-galactose + Globoside <=> UDP + IV4-alpha-Gal-Gb4Cer (R11376, EC 2.4.1.228). Catalysed by lactosylceramide 4-alpha-galactosyltransferase: 119605339.
* NORint <=> NOR2 antigen. UDP-D-galactose + NORint <=> UDP + NOR2 antigen (R11377, EC 2.4.1.228). Catalysed by lactosylceramide 4-alpha-galactosyltransferase: 119605339.
* GM2 <=> GM1. GM1 + H2O <=> GM2 + D-Galactose (R06010, EC 3.2.1.23). Catalysed by beta-galactosidase: 119605023, 119608040, 119614698, 119614700.
* GM3 <=> GM2. GM2 + H2O <=> GM3 + N-Acetyl-D-galactosamine (R06004, EC 3.2.1.52). Catalysed by hexosaminidase: Hexo2, Hexo1, 119607571.
* Phosphatidylethanolamine <=> Phosphatidate. Phosphatidylethanolamine + H2O <=> Ethanolamine + Phosphatidate (R02051, EC 3.1.4.4). Catalysed by phospholipase D1/2: 119611315; phospholipase D3/4: 119604341.
* CDP-diacylglycerol <=> Phosphatidylglycerophosphate. CDP-diacylglycerol + sn-Glycerol 3-phosphate <=> CMP + Phosphatidylglycerophosphate (R01801, EC 2.7.8.5). Catalysed by CDP-diacylglycerol---glycerol-3-phosphate 3-phosphatidyltransferase: PGS1 (119608851).
* CDP-diacylglycerol + Phosphatidylglycerol <=> Cardiolipin. Phosphatidylglycerol + CDP-diacylglycerol <=> Cardiolipin + CMP (R02030, EC 2.7.8.41). Catalysed by cardiolipin synthase (CMP-forming): CLS (119604127).
* D-Glucose 6-phosphate <=> D-Glucose. ATP + D-Glucose <=> ADP + D-Glucose 6-phosphate (R00299, EC 2.7.1.1). Catalysed by hexokinase: 119600301, 119600311, Hex-A, 119616186.
* D-Glucose 6-phosphate <=> D-Glucose. D-Glucose 6-phosphate + H2O <=> D-Glucose + Orthophosphate (R00303, EC 3.1.3.9). Catalysed by glucose-6-phosphatase: G6P.
* D-Glucose 6-phosphate <=> D-Fructose 6-phosphate (R00771, EC 5.3.1.9). Catalysed by glucose-6-phosphate isomerase: Pgi.
* D-Glucose 6-phosphate <=> 1D-myo-Inositol 3-phosphate (R07324, EC 5.5.1.4). Catalysed by myo-inositol-1-phosphate synthase: Inos (119605685).
* D-Ornithine <=> 5-Amino-2-oxopentanoic acid. D-Ornithine + H2O + Oxygen <=> 5-Amino-2-oxopentanoic acid + Ammonia + Hydrogen peroxide (R02457, EC 1.4.3.3). Catalysed by D-amino-acid oxidase: Daao2.
* Lactosylceramide <=> Glucosylceramide. Lactosylceramide + H2O <=> Glucosylceramide + D-Galactose (R03355, EC 3.2.1.23). Catalysed by beta-galactosidase: 119605023, 119608040, 119614698, 119614700.
* Lactosylceramide sulfate <=> Gangliotriaosylceramide-II3 sulfate. Gangliotriaosylceramide-II3 sulfate + H2O <=> Lactosylceramide sulfate + N-Acetyl-D-galactosamine (R12963, EC 3.2.1.52). Catalysed by hexosaminidase: Hexo2, Hexo1, 119607571.
* Glutathione <=> Cys-Gly. Glutathione + H2O <=> Cys-Gly + L-Glutamate (R00494, EC 3.4.19.13). Catalysed by gamma-glutamyltranspeptidase / glutathione hydrolase / leukotriene-C4 hydrolase: 119603711, 119603712, 119605854.
* Cys-Gly <=> Glycine + L-Cysteine. Cys-Gly + H2O <=> L-Cysteine + Glycine (R00899, EC 3.4.11.1, 3.4.11.2). Catalysed by leucyl aminopeptidase: Dip-B (119605421); aminopeptidase N: 119603770, 119603773, superdeath (119608939), 119611372; cytosol aminopeptidase: 119600777, 119604827, 119604831.
* Glutathione <=> (5-L-Glutamyl)-L-amino acid. Glutathione + L-Amino acid <=> Cys-Gly + (5-L-Glutamyl)-L-amino acid (R01262, EC 2.3.2.2). Catalysed by gamma-glutamyltranspeptidase / glutathione hydrolase / leukotriene-C4 hydrolase: 119603711, 119603712, 119605854.
* (5-L-Glutamyl)-L-amino acid <=> 5-Oxoproline. (5-L-Glutamyl)-L-amino acid <=> 5-Oxoproline + L-Amino acid (R03749, EC 4.3.2.9). Catalysed by gamma-glutamylcyclotransferase: 119606493, 119606502.
* Glutathione <=> R-S-Glutathione. RX + Glutathione <=> Halide + R-S-Glutathione (R03522, EC 2.5.1.18). Catalysed by glutathione S-transferase: GstT4 (119599923), GstO1 (119600743), 119601018, 119603118, GstD11 (119603657), 119603660, 119603661, 119603663, GstT1 (119605052), 119605119, 119605120, GstE13 (119606034), GstE12 (119607712), 119611522, 119611600, 119611688, 119611747, 119611773, 119612370, 119612372, GstE14 (119615722); prostaglandin-H2 D-isomerase / glutathione transferase: GstS1 (119604473), 119604482.
* R-S-Glutathione <=> R-S-Cysteinylglycine. R-S-Glutathione + H2O <=> R-S-Cysteinylglycine + L-Glutamate (R03916, EC 2.3.2.2). Catalysed by gamma-glutamyltranspeptidase / glutathione hydrolase / leukotriene-C4 hydrolase: 119603711, 119603712, 119605854.
* R-S-Cysteinylglycine <=> S-Substituted L-cysteine. R-S-Cysteinylglycine + H2O <=> S-Substituted L-cysteine + Glycine (R04951, EC 3.4.11.1, 3.4.11.2). Catalysed by leucyl aminopeptidase: Dip-B; aminopeptidase N: 119603770, 119603773, superdeath, 119611372; cytosol aminopeptidase: 119600777, 119604827, 119604831.
* Glutathione <=> 5-Oxoproline + Cys-Gly. Glutathione <=> Cys-Gly + 5-Oxoproline (R11861, EC 4.3.2.7). Catalysed by glutathione-specific gamma-glutamylcyclotransferase: 119601705, 119616542.
* Glutathione disulfide <=> Glutathione. Hydrogen peroxide + 2 Glutathione <=> Glutathione disulfide + 2 H2O (R00274, EC 1.11.1.9). Catalysed by glutathione peroxidase: Gtpx (119604851).
* Glutathione disulfide <=> Glutathione. 2 Glutathione + ROOH <=> Glutathione disulfide + H2O + ROH (R12578, EC 1.11.1.27). Catalysed by peroxiredoxin 6: Prx6a.
* Paragloboside <=> IV4Gala-nLc4-Cer. UDP-D-galactose + Paragloboside <=> UDP + IV4Gala-nLc4-Cer (R11375, EC 2.4.1.228). Catalysed by lactosylceramide 4-alpha-galactosyltransferase: 119605339.
* Peptide <=> L-Proline. Peptide + H2O <=> L-Proline + Peptide (R00135, EC 3.4.11.5). Catalysed by cytosol aminopeptidase: 119600777, 119604827, 119604831.
* Pyridoxal <=> Pyridoxal phosphate. Pyridoxal phosphate + H2O <=> Pyridoxal + Orthophosphate (R00173, EC 3.1.3.74). Catalysed by pyridoxal phosphate phosphatase PHOSPHO2: 119609476.
* L-Asparagine <=> L-Aspartate. L-Asparagine + H2O <=> L-Aspartate + Ammonia (R00485, EC 3.5.1.1). Catalysed by L-asparaginase / beta-aspartyl-peptidase: 119605516, 119615696.
* L-Asparagine <=> L-Aspartate. ATP + L-Aspartate + L-Glutamine + H2O <=> AMP + Diphosphate + L-Asparagine + L-Glutamate (R00578, EC 6.3.5.4). Catalysed by asparagine synthase (glutamine-hydrolysing): 119606696, 119609290.
* IDP <=> IMP. IDP + H2O <=> IMP + Orthophosphate (R00961, EC 3.6.1.6). Catalysed by ectonucleoside triphosphate diphosphohydrolase 5/6: NTPase; soluble calcium-activated nucleotidase 1: 119607981.
* ITP <=> IMP. ITP + H2O <=> IMP + Diphosphate (R00720, EC 3.6.1.66). Catalysed by XTP/dITP diphosphohydrolase: 119614444.
* ITP <=> IDP. ATP + IDP <=> ADP + ITP (R00722, EC 2.7.4.6). Catalysed by nucleoside-diphosphate kinase: nmdyn-D7, 119607214, 119611368, nmdyn-D6, awd, 119614801.
* Ethanol <=> Acetaldehyde. Ethanol + NADP+ <=> Acetaldehyde + NADPH + H+ (R00746, EC 1.1.1.2). Catalysed by alcohol dehydrogenase (NADP+): 119605273.
* Ethanol <=> Acetaldehyde. Ethanol + NAD+ <=> Acetaldehyde + NADH + H+ (R00754, EC 1.1.1.1). Catalysed by alcohol dehydrogenase: 119602046, 119616280; S-(hydroxymethyl)glutathione dehydrogenase / alcohol dehydrogenase: Fdh.
* D-Sorbitol <=> D-Fructose. D-Sorbitol + NAD+ <=> D-Fructose + NADH + H+ (R00875, EC 1.1.1.14). Catalysed by L-iditol 2-dehydrogenase: 119613037.
* P1,P4-Bis(5'-uridyl) tetraphosphate <=> UTP. P1,P4-Bis(5'-uridyl) tetraphosphate + H2O <=> UTP + UMP (R00969, EC 3.6.1.17). Catalysed by bis(5'-nucleosidyl)-tetraphosphatase: Apf.
* Dolichyl phosphate D-mannose <=> GDP-mannose + Dolichyl phosphate. GDP-mannose + Dolichyl phosphate <=> GDP + Dolichyl phosphate D-mannose (R01009, EC 2.4.1.83). Catalysed by dolichol-phosphate mannosyltransferase: Dpm1 (119609350); dolichol-phosphate mannosyltransferase subunit 3: Dpm3 (119607894).
* D-Ribose <=> D-Ribose 5-phosphate. ATP + D-Ribose <=> ADP + D-Ribose 5-phosphate (R01051, EC 2.7.1.15). Catalysed by ribokinase: 119600727.
* ADP-ribose <=> D-Ribose 5-phosphate. ADP-ribose + H2O <=> AMP + D-Ribose 5-phosphate (R01054, EC 3.6.1.13). Catalysed by ADP-ribose diphosphatase: 119608833.
* Histamine <=> L-Histidine. L-Histidine <=> Histamine + CO2 (R01167, EC 4.1.1.22). Catalysed by histidine decarboxylase: Hdc (119601346).
* P1,P4-Bis(5'-guanosyl) tetraphosphate <=> GTP. P1,P4-Bis(5'-guanosyl) tetraphosphate + H2O <=> GTP + GMP (R01232, EC 3.6.1.17). Catalysed by bis(5'-nucleosidyl)-tetraphosphatase: Apf.
* 2-Oxosuccinamate <=> Oxaloacetate. 2-Oxosuccinamate + H2O <=> Oxaloacetate + Ammonia (R00348, EC 3.5.1.3). Catalysed by omega-amidase: 119601583, 119611022.
* Acyl-[acyl-carrier protein] <=> trans-2,3-Dehydroacyl-[acyl-carrier protein]. Acyl-[acyl-carrier protein] + NADP+ <=> trans-2,3-Dehydroacyl-[acyl-carrier protein] + NADPH + H+ (R01404, EC 1.3.1.-). Catalysed by fatty acid synthase, animal type: FASN3, 119604500, FASN1; mitochondrial enoyl-[acyl-carrier protein] reductase / trans-2-enoyl-CoA reductase: 119613121, 119613131.
* D-Xylose <=> D-Xylonolactone. D-Xylose + NADP+ <=> D-Xylonolactone + NADPH + H+ (R01430, EC 1.1.1.179). Catalysed by dihydrodiol dehydrogenase / D-xylose 1-dehydrogenase (NADP): 119610927.
* D-Xylose <=> Xylitol. Xylitol + NADP+ <=> D-Xylose + NADPH + H+ (R01431, EC 1.1.1.21). Catalysed by aldehyde reductase: 119604868, 119609315, 119609318, 119609319, 119612997, 119612998.
* Deoxycytidine <=> dCMP. dCMP + H2O <=> Deoxycytidine + Orthophosphate (R01664, EC 3.1.3.5). Catalysed by 5'-nucleotidase: Nt5b, 119613206; 5'-nucleotidase: 119608886.
* Deoxycytidine <=> dCMP. ATP + Deoxycytidine <=> ADP + dCMP (R01666, EC 2.7.1.145). Catalysed by deoxynucleoside kinase: 119613191.
* Pyridoxal <=> Pyridoxamine. Pyridoxamine + H2O + Oxygen <=> Pyridoxal + Ammonia + Hydrogen peroxide (R01710, EC 1.4.3.5). Catalysed by pyridoxamine 5'-phosphate oxidase: sgll.
* Pyridoxal <=> Pyridoxine. Pyridoxine + Oxygen <=> Pyridoxal + Hydrogen peroxide (R01711, EC 1.4.3.5). Catalysed by pyridoxamine 5'-phosphate oxidase: sgll.
* (R)-S-Lactoylglutathione <=> (R)-Lactate. (R)-S-Lactoylglutathione + H2O <=> Glutathione + (R)-Lactate (R01736, EC 3.1.2.6). Catalysed by hydroxyacylglutathione hydrolase: tzn (119613016).
* D-Sorbitol <=> alpha-D-Glucose. D-Sorbitol + NADP+ <=> alpha-D-Glucose + NADPH + H+ (R01787, EC 1.1.1.21). Catalysed by aldehyde reductase: 119604868, 119609315, 119609318, 119609319, 119612997, 119612998.
* D-Glucosamine <=> D-Glucosamine 6-phosphate. ATP + D-Glucosamine <=> ADP + D-Glucosamine 6-phosphate (R01961, EC 2.7.1.1). Catalysed by hexokinase: 119600301, 119600311, Hex-A, 119616186.
* Imidazole-4-acetaldehyde <=> Imidazole-4-acetate. Imidazole-4-acetaldehyde + NAD+ + H2O <=> Imidazole-4-acetate + NADH + H+ (R04065, EC 1.2.1.3). Catalysed by aldehyde dehydrogenase (NAD+): Aldh, 119614507; aldehyde dehydrogenase family 7 member A1: Aldh7A1.
* N-Methylhistamine <=> Methylimidazole acetaldehyde. N-Methylhistamine + H2O + Oxygen <=> Methylimidazole acetaldehyde + Ammonia + Hydrogen peroxide (R04674, EC 1.4.3.4). Catalysed by monoamine oxidase: shps.
* Methylimidazole acetaldehyde <=> Methylimidazoleacetic acid. Methylimidazole acetaldehyde + NAD+ + H2O <=> Methylimidazoleacetic acid + NADH + H+ (R04996, EC 1.2.1.5). Catalysed by aldehyde dehydrogenase (NAD(P)+): Aldh-III.
* 5alpha-Pregnane-3,20-dione <=> Progesterone. 5alpha-Pregnane-3,20-dione + NADP+ <=> Progesterone + NADPH + H+ (R02208, EC 1.3.1.22). Catalysed by 3-oxo-5-alpha-steroid 4-dehydrogenase 3 / polyprenol reductase: 119609976.
* Arachidonate <=> Phosphatidylcholine. Phosphatidylcholine + H2O <=> 1-Acyl-sn-glycero-3-phosphocholine + Arachidonate (R01317, EC 3.1.1.4). Catalysed by secretory phospholipase A2: GIIIspla2, sPLA2, 119610763, 119611410, 119611697, GXIVsPLA2; calcium-independent phospholipase A2: iPLA2-VIA.
* Prostaglandin D2 <=> Prostaglandin H2. Prostaglandin H2 <=> Prostaglandin D2 (R02266, EC 5.3.99.2). Catalysed by prostaglandin-H2 D-isomerase / glutathione transferase: GstS1, 119604482.
* Nicotinamide-beta-riboside <=> Nicotinamide. Nicotinamide-beta-riboside + Orthophosphate <=> Nicotinamide + alpha-D-Ribose 1-phosphate (R02294, EC 2.4.2.1). Catalysed by purine-nucleoside phosphorylase: 119611579.
* Nicotinamide-beta-riboside <=> Nicotinamide D-ribonucleotide. Nicotinamide D-ribonucleotide + H2O <=> Nicotinamide-beta-riboside + Orthophosphate (R02323, EC 3.1.3.5). Catalysed by 5'-nucleotidase: Nt5b, 119613206; 5'-nucleotidase: 119608886.
* Nicotinamide D-ribonucleotide <=> NAD+. ATP + Nicotinamide D-ribonucleotide <=> Diphosphate + NAD+ (R00137, EC 2.7.7.1, 2.7.7.18). Catalysed by nicotinamide mononucleotide adenylyltransferase: Nmnat.
* Bilirubin <=> Bilirubin beta-diglucuronide. 2 UDP-glucuronate + Bilirubin <=> 2 UDP + Bilirubin beta-diglucuronide (R02389, EC 2.4.1.17). Catalysed by glucuronosyltransferase: 119600416, 119600418, Ugt317A1, 119603578, 119604406, 119604410, 119605386, Ugt316A1, Ugt301D1, 119607651, 119607652, 119608528, 119608530, Ugt307A1, 119612277.
* Bilirubin <=> Biliverdin. Bilirubin + NAD+ <=> Biliverdin + NADH + H+ (R02391, EC 1.3.1.24). Catalysed by biliverdin reductase / flavin reductase: 119604323.
* Bilirubin <=> Biliverdin. Bilirubin + NADP+ <=> Biliverdin + NADPH + H+ (R02393, EC 1.3.1.24). Catalysed by biliverdin reductase / flavin reductase: 119604323.
* Cysteamine <=> Hypotaurine. Cysteamine + Oxygen <=> Hypotaurine (R02467, EC 1.13.11.19). Catalysed by cysteamine dioxygenase: 119607977.
* Deoxycytidine <=> Deoxyuridine. Deoxycytidine + H2O <=> Deoxyuridine + Ammonia (R02485, EC 3.5.4.5). Catalysed by cytidine deaminase: 119608251.
* Deoxyuridine <=> dUMP. ATP + Deoxyuridine <=> ADP + dUMP (R02099, EC 2.7.1.145). Catalysed by deoxynucleoside kinase: 119613191.
* Deoxyuridine <=> dUMP. dUMP + H2O <=> Deoxyuridine + Orthophosphate (R02102, EC 3.1.3.5). Catalysed by 5'-nucleotidase: Nt5b, 119613206; 5'-nucleotidase: 119608886.
* Deoxyuridine <=> Uracil. Deoxyuridine + Orthophosphate <=> Uracil + 2-Deoxy-D-ribose 1-phosphate (R02484, EC 2.4.2.3, 2.4.2.1). Catalysed by uridine phosphorylase: 119603443, 119603449; purine-nucleoside phosphorylase: 119611579.
* Cinnamoyl-CoA <=> trans-Cinnamate. ATP + trans-Cinnamate + CoA <=> AMP + Diphosphate + Cinnamoyl-CoA (R02255, EC 6.2.1.12). Catalysed by 4-coumarate--CoA ligase: pdgy, 119605884.
* (R)-Lactaldehyde <=> Methylglyoxal. (R)-Lactaldehyde + NAD+ <=> Methylglyoxal + NADH + H+ (R02527, EC 1.1.1.79). Catalysed by glyoxylate/hydroxypyruvate reductase: 119609225.
* (R)-S-Lactoylglutathione <=> Methylglyoxal. (R)-S-Lactoylglutathione <=> Glutathione + Methylglyoxal (R02530, EC 4.4.1.5). Catalysed by lactoylglutathione lyase: Glo1 (119607716).
* Prostaglandin E2 <=> Prostaglandin H2. Prostaglandin H2 <=> Prostaglandin E2 (R02265, EC 5.3.99.3). Catalysed by microsomal prostaglandin-E synthase 2: Su(P) (119602085); cytosolic prostaglandin-E synthase: p23 (119603880).
* N-Trimethyl-2-aminoethylphosphonate <=> CMP-N-trimethyl-2-aminoethylphosphonate. CTP + N-Trimethyl-2-aminoethylphosphonate <=> Diphosphate + CMP-N-trimethyl-2-aminoethylphosphonate (R02590, EC 2.7.7.15). Catalysed by choline-phosphate cytidylyltransferase: Pcyt2.
* beta-D-Fructose 6-phosphate <=> alpha-D-Glucose 6-phosphate. alpha-D-Glucose 6-phosphate <=> beta-D-Fructose 6-phosphate (R02740, EC 5.3.1.9). Catalysed by glucose-6-phosphate isomerase: Pgi.
* 2-Deoxy-D-ribose 5-phosphate <=> D-Glyceraldehyde 3-phosphate. 2-Deoxy-D-ribose 5-phosphate <=> D-Glyceraldehyde 3-phosphate + Acetaldehyde (R01066, EC 4.1.2.4). Catalysed by deoxyribose-phosphate aldolase: Dera (119606385).
* 2-Deoxy-D-ribose 5-phosphate <=> Deoxyribose. 2-Deoxy-D-ribose 5-phosphate + ADP <=> Deoxyribose + ATP (R02750, EC 2.7.1.15). Catalysed by ribokinase: 119600727.
* P1,P4-Bis(5'-xanthosyl) tetraphosphate <=> XTP. P1,P4-Bis(5'-xanthosyl) tetraphosphate + H2O <=> XTP + Xanthosine 5'-phosphate (R02805, EC 3.6.1.17). Catalysed by bis(5'-nucleosidyl)-tetraphosphatase: Apf.
* XTP <=> Xanthosine 5'-phosphate. XTP + H2O <=> Xanthosine 5'-phosphate + Diphosphate (R02720, EC 3.6.1.66). Catalysed by XTP/dITP diphosphohydrolase: 119614444.
* 5-Hydroxyindoleacetaldehyde <=> Serotonin. Serotonin + H2O + Oxygen <=> 5-Hydroxyindoleacetaldehyde + Ammonia + Hydrogen peroxide (R02908, EC 1.4.3.4). Catalysed by monoamine oxidase: shps.
* Pantetheine <=> Pantetheine 4'-phosphate. ATP + Pantetheine <=> ADP + Pantetheine 4'-phosphate (R02971, EC 2.7.1.33). Catalysed by type II pantothenate kinase: 119610288, 119614153.
* Leukotriene B4 <=> Leukotriene A4. Leukotriene A4 + H2O <=> Leukotriene B4 (R03057, EC 3.3.2.6). Catalysed by leukotriene-A4 hydrolase: mRpL13 (119616080).
* 3-Mercaptolactate <=> Mercaptopyruvate. 3-Mercaptolactate + NAD+ <=> Mercaptopyruvate + NADH + H+ (R03104, EC 1.1.1.27). Catalysed by L-lactate dehydrogenase: 119615705, 119615855.
* 4-Trimethylammoniobutanal <=> 4-Trimethylammoniobutanoate. 4-Trimethylammoniobutanal + NAD+ + H2O <=> 4-Trimethylammoniobutanoate + NADH + H+ (R03283, EC 1.2.1.3). Catalysed by aldehyde dehydrogenase (NAD+): Aldh, 119614507; aldehyde dehydrogenase family 7 member A1: Aldh7A1.
* 4-Trimethylammoniobutanoate <=> Carnitine. 4-Trimethylammoniobutanoate + 2-Oxoglutarate + Oxygen <=> Carnitine + Succinate + CO2 (R02397, EC 1.14.11.1). Catalysed by gamma-butyrobetaine dioxygenase: 119604779, Tmlh (119607040), 119614918.
* Pseudouridine <=> Pseudouridine 5'-phosphate. ATP + Pseudouridine <=> ADP + Pseudouridine 5'-phosphate (R03315, EC 2.7.1.83). Catalysed by pseudouridylate synthase / pseudouridine kinase: 119608132, 119614671.
* Protein lysine <=> Procollagen 5-hydroxy-L-lysine. Protein lysine + 2-Oxoglutarate + Oxygen <=> Procollagen 5-hydroxy-L-lysine + Succinate + CO2 (R03376, EC 1.14.11.4). Catalysed by procollagen-lysine,2-oxoglutarate 5-dioxygenase, invertebrate: Plod (119602935).
* Procollagen 5-hydroxy-L-lysine <=> 5-(D-Galactosyloxy)-L-lysine-procollagen. UDP-alpha-D-galactose + Procollagen 5-hydroxy-L-lysine <=> UDP + 5-(D-Galactosyloxy)-L-lysine-procollagen (R03380, EC 2.4.1.50). Catalysed by collagen beta-1,O-galactosyltransferase: 119609705, 119614742.
* L-Hydroxylysine <=> 5-Phosphooxy-L-lysine. GTP + L-Hydroxylysine <=> GDP + 5-Phosphooxy-L-lysine (R03378, EC 2.7.1.81). Catalysed by hydroxylysine kinase: 119611221.
* 1-(1-Alkenyl)-sn-glycero-3-phosphoethanolamine <=> sn-Glycero-3-phosphoethanolamine. 1-(1-Alkenyl)-sn-glycero-3-phosphoethanolamine + H2O <=> Aldehyde + sn-Glycero-3-phosphoethanolamine (R03415, EC 3.3.2.2). Catalysed by alkenylglycerophosphocholine hydrolase: 119612182.
* N6,N6,N6-Trimethyl-L-lysine <=> (3S)-3-Hydroxy-N6,N6,N6-trimethyl-L-lysine. N6,N6,N6-Trimethyl-L-lysine + 2-Oxoglutarate + Oxygen <=> (3S)-3-Hydroxy-N6,N6,N6-trimethyl-L-lysine + Succinate + CO2 (R03451, EC 1.14.11.8). Catalysed by trimethyllysine dioxygenase: 119607815, 119610660.
* Phylloquinone <=> Vitamin K1 epoxide. Phylloquinone + Oxidized dithiothreitol + H2O <=> Vitamin K1 epoxide + Dithiothreitol (R03511, EC 1.17.4.4). Catalysed by vitamin-K-epoxide reductase (warfarin-sensitive): Vkor (119607419).
* Vitamin K1 epoxide <=> Phylloquinol. Gla protein + Vitamin K1 epoxide + H2O <=> Gla protein precursor + Phylloquinol + CO2 + Oxygen (R05144, EC 4.1.1.90). Catalysed by vitamin K-dependent gamma-carboxylase: 119604676.
* 2-Hydroxyglutarate <=> 2-Oxoglutarate. 2-Hydroxyglutarate + FAD <=> 2-Oxoglutarate + FADH2 (R03534, EC 1.1.99.2). Catalysed by 2-hydroxyglutarate dehydrogenase: L2HGDH (119612048).
* Carbamate <=> Carbamoyl phosphate. ATP + Carbamate <=> ADP + Carbamoyl phosphate (R01395, EC 6.3.5.5). Catalysed by carbamoyl-phosphate synthase / aspartate carbamoyltransferase / dihydroorotase: rudimentary.
* Hydrogen selenide <=> Selenophosphoric acid. ATP + Hydrogen selenide + H2O <=> AMP + Selenophosphoric acid + Orthophosphate (R03595, EC 2.7.9.3). Catalysed by selenide, water dikinase: Sps2 (119609959), Sps1 (119616129).
* Selenophosphoric acid <=> L-Selenocysteinyl-tRNA(Sec). O-Phosphoseryl-tRNA(Sec) + Selenophosphoric acid + H2O <=> L-Selenocysteinyl-tRNA(Sec) + 2 Orthophosphate (R08224, EC 2.9.1.2). Catalysed by O-phospho-L-seryl-tRNASec:L-selenocysteinyl-tRNA synthase: 119600560.
* Linoleate <=> Phosphatidylcholine. Phosphatidylcholine + H2O <=> 1-Acyl-sn-glycero-3-phosphocholine + Linoleate (R07064, EC 3.1.1.4). Catalysed by secretory phospholipase A2: GIIIspla2, sPLA2, 119610763, 119611410, 119611697, GXIVsPLA2; calcium-independent phospholipase A2: iPLA2-VIA.
* Glutaminyl-tRNA <=> L-Glutamine. ATP + L-Glutamine + tRNA(Gln) <=> AMP + Diphosphate + Glutaminyl-tRNA (R03652, EC 6.1.1.18). Catalysed by glutaminyl-tRNA synthetase: GlnRS (119612236).
* L-Dopachrome <=> 5,6-Dihydroxyindole-2-carboxylate (R03673, EC 5.3.3.12). Catalysed by dopachrome tautomerase: 119612599.
* 5,6-Dihydroxyindole <=> Indole-5,6-quinone. 2 5,6-Dihydroxyindole + Oxygen <=> 2 Indole-5,6-quinone + 2 H2O (R04884, EC 1.14.18.1). Catalysed by tyrosinase: 119602309, 119602310, 119602311, 119608598, 119608605.
* Aminoacetone <=> Methylglyoxal. Aminoacetone + H2O + Oxygen <=> Methylglyoxal + Ammonia + Hydrogen peroxide (R02529, EC 1.4.3.4). Catalysed by monoamine oxidase: shps.
* Tryparedoxin <=> Tryparedoxin disulfide. 2'-Deoxyribonucleoside diphosphate + Tryparedoxin disulfide + H2O <=> Ribonucleoside diphosphate + Tryparedoxin (R08363, EC 1.17.4.1). Catalysed by ribonucleoside-diphosphate reductase subunit M1: RnrL; ribonucleoside-diphosphate reductase subunit M2: RnrS.
* Protein lysine <=> Protein N6-methyl-L-lysine. Protein lysine + S-Adenosyl-L-methionine <=> Protein N6-methyl-L-lysine + S-Adenosyl-L-homocysteine (R03875, EC 2.1.1.354, 2.1.1.355, 2.1.1.356, 2.1.1.357, 2.1.1.359, 2.1.1.360, 2.1.1.361, 2.1.1.367, 2.1.1.60). Catalysed by [histone H3]-lysine9 N-methyltransferase (ecotropic virus integration site 1 protein): 119610968; [histone H3]-lysine4 N-trimethyltransferase ASH1L: ash1 (119605682); [histone H3]-lysine4 N-trimethyltransferase MLL1: trx (119600832); [histone H3]-lysine4 N-trimethyltransferase MLL3: 119604246; [histone H3]-lysine9 N-trimethyltransferase SUV39H: 119604955; [histone H3]-lysine9 N-trimethyltransferase EHMT: G9a (119601862); [histone H3]-lysine4 N-trimethyltransferase SETD1: Set1 (119612053); [histone H3]-lysine36 N-trimethyltransferase: Set2 (119609561); [histone H3]-lysine36 N-dimethyltransferase NSD2: NSD (119606678); [histone H3]-lysine4/36 N-trimethyltransferase SMYD: Smyd3 (119601546); [histone H3]-lysine79 N-trimethyltransferase: gpp (119607774); [histone H4]-lysine20 N-methyltransferase SETD8: Set8 (119600570); [histone H3]-lysine27 N-trimethyltransferase EZH2: 119614536; [histone H3]-lysine36 N-dimethyltransferase SETMAR: 119616288; calmodulin-lysine N-methyltransferase: 119603382.

The pathway described above: Metabolic pathways - Lucilia sericata (common green bottle fly)
KEGG pathway lsq01100
